Pathway: Mismatch repair - Haemophilus influenzae PittGG (nontypeable)
KEGG pathway hiq03430
Organism: Haemophilus influenzae PittGG (nontypeable) (Prokaryotes > Bacteria > other Gammaproteobacteria > Haemophilus)
The steps and any description are KEGG's general ones. This genome's genes are matched to them by orthology.
Only part of this genome's gene assignments is listed here.
Class: Genetic Information Processing > Replication and repair

Genes
* CGSHiGG_00585: exodeoxyribonuclease I [K01141; EC 3.1.11.1]
* ligA (CGSHiGG_09150): NAD-dependent DNA ligase LigA [K01972; EC 6.5.1.2]
* CGSHiGG_07185: DNA polymerase III subunit alpha [K02337; EC 2.7.7.7]
* CGSHiGG_08555: DNA polymerase III subunit beta [K02338; EC 2.7.7.7]
* CGSHiGG_00750: DNA polymerase III subunit chi [K02339; EC 2.7.7.7]
* CGSHiGG_08180: DNA polymerase III subunit delta [K02340; EC 2.7.7.7]
* CGSHiGG_05505: DNA polymerase III subunit delta [K02341; EC 2.7.7.7]
* CGSHiGG_03265: DNA polymerase III subunit epsilon [K02342; EC 2.7.7.7]
* CGSHiGG_01860: DNA polymerase III subunits gamma and tau [K02343; EC 2.7.7.7]
* CGSHiGG_02515: DNA polymerase III subunit psi [K02344; EC 2.7.7.7]
* mutL (CGSHiGG_02850): DNA mismatch repair protein MutL [K03572]
* CGSHiGG_05160: exodeoxyribonuclease VII large subunit [K03601; EC 3.1.11.6]
* CGSHiGG_01070: exodeoxyribonuclease VII small subunit [K03602; EC 3.1.11.6]
* CGSHiGG_09635: DNA helicase II [K03657; EC 5.6.2.4]
* CGSHiGG_03660: DNA adenine methylase [K06223; EC 2.1.1.72]
